AGORA2 Enterococcus faecalis SF6375: CoA synthesis
Organism: Enterococcus faecalis SF6375
11 reactions and 12 genes.

- apoprotein + CoA -> acyl carrier protein + H+ + adenosine 3,5-bismonophosphate(4-) in the cytosol. acyl-carrier protein synthase (EC 2.7.8.7), encoded by WM1_RS07335.
- 3-methyl-2-oxobutanoate + H2O + 5,10-Methylenetetrahydrofolate -> 2-Dehydropantoate + 5,6,7,8-Tetrahydrofolate in the cytosol. 3-methyl-2-oxobutanoate hydroxymethyltransferase (EC 2.1.2.11), encoded by 1169280.3.1552.peg.
- 2-Dehydropantoate + H+ + NADPH -> NADP+ + (R)-Pantoate in the cytosol. 2-dehydropantoate 2-reductase (EC 1.1.1.169), encoded by 1169280.3.1378.peg or 1169280.3.1959.peg or 1169280.3.2410.peg.
- beta-alanine + ATP + (R)-Pantoate -> AMP + H+ + (R)-Pantothenate + Diphosphate in the cytosol. pantothenate synthase (EC 6.3.2.1), encoded by 1169280.3.1551.peg.
- ATP + (R)-Pantothenate -> D-4-Phosphopantothenate + ADP + H+ in the cytosol. Pantothenate Kinase (EC 2.7.1.33), encoded by 1169280.3.202_7.peg.
- D-4-Phosphopantothenate + ATP + L-cysteine -> N-((R)-4-Phosphopantothenoyl)-L-cysteine + AMP + H+ + Diphosphate in the cytosol. Phosphopantothenate-Cysteine Ligase (EC 6.3.2.-, 6.3.2.5), encoded by WM1_RS15065.
- N-((R)-4-Phosphopantothenoyl)-L-cysteine + H+ -> CO2 + Pantetheine 4-phosphate in the cytosol. Phosphopantothenoylcysteine Decarboxylase (EC 4.1.1.36), encoded by 1169280.3.2131.peg.
- ATP + H+ + Pantetheine 4-phosphate -> Dephospho-CoA + Diphosphate in the cytosol. Phosphopantetheine Adenylyltransferase (Ec 2.7.7.3), encoded by 1169280.3.1965_15.peg.
- ATP + Dephospho-CoA -> ADP + CoA + H+ in the cytosol. Dephospho Coenzyme A Kinase (EC 2.7.1.24), encoded by 1169280.3.631_12.peg.
- ATP + pantetheine <-> ADP + H+ + Pantetheine 4-phosphate in the cytosol. ATP:Pantothenate 4-Phosphotransferase (EC 2.7.1.33), encoded by 1169280.3.202_7.peg.
- D-4-Phosphopantothenate + CTP + L-cysteine -> N-((R)-4-Phosphopantothenoyl)-L-cysteine + CMP + H+ + Diphosphate in the cytosol. (R)-4-Phosphopantothenate:L-Cysteine Ligase Ec:6.3.2.5, encoded by 1169280.3.2130.peg.

Genes: WM1_RS07335, 1169280.3.631_12.peg, 1169280.3.1378.peg, 1169280.3.1959.peg, 1169280.3.2410.peg, 1169280.3.1552.peg, 1169280.3.1551.peg, 1169280.3.202_7.peg, 1169280.3.2131.peg, WM1_RS15065, 1169280.3.1965_15.peg, 1169280.3.2130.peg